AGORA2 Streptococcus agalactiae GB00279: Nucleotide interconversion
Organism: Streptococcus agalactiae GB00279
70 reactions and 50 genes.

1. 2,3-Cyclic UMP 3-nucleotidohydrolase (23PDE2), EC 3.1.4.16
   2,3-cyclic UMP(1-) + H2O → 3-UMP(2-) + H+  (cytosol)
   Genes: WP_000033917.1 or SAG0323_RS115100

2. 2,3-Cyclic CMP 3-nucleotidohydrolase (23PDE4), EC 3.1.4.16
   2,3-Cyclic CMP + H2O → 3-cmp + H+  (cytosol)
   Genes: WP_000033917.1 or SAG0323_RS115100

3. 2,3-Cyclic AMP 3-nucleotidohydrolase (23PDE7), EC 3.1.4.16
   2,3-Cyclic AMP + H2O → 3-AMP(2-) + H+  (cytosol)
   Genes: SAG0323_RS115100 or WP_000033917.1

4. 2,3-Cyclic GMP 3-nucleotidohydrolase (23PDE9), EC 3.1.4.16
   2,3-Cyclic GMP + H2O → 3-GMP + H+  (cytosol)
   Genes: WP_000033917.1 or SAG0323_RS115100

5. Adenylate Kinase (ADK1), EC 2.7.4.3
   AMP + ATP ⇌ 2 ADP  (cytosol)
   Genes: 1154914.3.934_17.peg

6. Adentylate Kinase (GTP) (ADK3), EC 2.7.4.10, 2.7.4.4
   AMP + GTP ⇌ ADP + GDP  (cytosol)
   Genes: 1154914.3.934_17.peg

7. Adenylate Cyclase (ADNCYC), EC 4.6.1.1
   ATP → 3,5-cyclic AMP(1-) + Diphosphate  (cytosol)
   Genes: (SAG0323_RS117575 or WP_000149080.1) or (SAG0323_RS117575 or WP_000149080.1)

8. ADPribose Diphosphatase (ADPRDP), EC 3.6.1.13
   ADPribose + H2O → AMP + 2 H+ + alpha-D-Ribose 5-phosphate  (cytosol)
   Genes: SAG0323_RS119990 or QOR44_RS07540

9. 3, 5-Bisphosphate Nucleotidase (BPNT), EC 3.1.3.7, 3.1.3.97
   H2O + adenosine 3,5-bismonophosphate(4-) → AMP + phosphate  (cytosol)

10. ATPcytidine 5-Phosphotransferase (CYTDK1), EC 2.7.1.213, 2.7.1.48
   ATP + Cytidine → ADP + CMP + H+  (cytosol)
   Genes: SAG0323_RS112490 or udk

11. cytidine kinase (GTP) (CYTDK2), EC 2.7.1.213, 2.7.1.48
   Cytidine + GTP → CMP + GDP + H+  (cytosol)
   Genes: SAG0323_RS112490 or udk

12. Cytidylate Kinase (CMP) (CYTK1), EC 2.7.4.14, 2.7.4.25
   ATP + CMP ⇌ ADP + CDP  (cytosol)
   Genes: SAG0323_RS114630 or WP_001084717.1

13. adenylate kinase (CTP) (ADK5)
   AMP + CTP ⇌ ADP + CDP  (cytosol)
   Genes: 1154914.3.934_17.peg

14. Nucleoside-Diphosphate Kinase (ATP:CDP) (NDPK3), EC 2.7.4.6
   ATP + CDP ⇌ ADP + CTP  (cytosol)
   Genes: SAG0323_RS112840 or WP_000438314.1

15. ribonucleoside-triphosphate reductase (CTP) (RNTR3), EC 1.17.4.2
   CTP + Reduced thioredoxin → dCTP + H2O + Oxidized thioredoxin  (cytosol)
   Genes: SAG0323_RS116345

16. adenylate kinase (dCTP) (ADK8)
   AMP + dCTP ⇌ ADP + dCDP  (cytosol)
   Genes: 1154914.3.934_17.peg

17. Cytidylate Kinase (dCMP) (CYTK2), EC 2.7.4.13, 2.7.4.14, 2.7.4.25
   ATP + dCMP ⇌ ADP + dCDP  (cytosol)
   Genes: SAG0323_RS114630 or WP_001084717.1

18. Nucleoside-Diphosphate Kinase (ATP:dCDP) (NDPK7), EC 2.7.4.6
   ATP + dCDP ⇌ ADP + dCTP  (cytosol)
   Genes: SAG0323_RS112840 or WP_000438314.1

19. Ribonucleoside-Diphosphate Reductase (CDP) (RNDR3), EC 1.17.4.1
   CDP + Reduced thioredoxin → dCDP + H2O + Oxidized thioredoxin  (cytosol)
   Genes: (SAG0323_RS112450 or SAG0323_RS113635) and (SAG0323_RS115095 or SAG0323_RS113630) and (SAG0323_RS112455 or SAG0323_RS113625)

20. Deoxyuridine Kinase (ATP:Deoxyuridine) (DURIK1), EC 2.7.1.145, 2.7.1.21
   ATP + Deoxyuridine → ADP + dUMP + H+  (cytosol)
   Genes: SAG0323_RS117660 or WP_000068112.1

21. Thymidylate Synthase (TMDS), EC 2.1.1.45
   dUMP + 5,10-Methylenetetrahydrofolate → 7,8-Dihydrofolate + dTMP  (cytosol)
   Genes: 1154914.3.1492_20.peg

22. DTMP Kinase (DTMPK), EC 2.7.4.12, 2.7.4.13, 2.7.4.9
   ATP + dTMP → ADP + dTDP  (cytosol)
   Genes: SAG0323_RS120140 or WP_000715594.1

23. adenylate kinase (dTTP) (ADK10)
   AMP + dTTP ⇌ ADP + dTDP  (cytosol)
   Genes: 1154914.3.934_17.peg

24. Nucleoside-Diphosphate Kinase (ATP:dTDP) (NDPK4), EC 2.7.4.6
   ATP + dTDP ⇌ ADP + dTTP  (cytosol)
   Genes: SAG0323_RS112840 or WP_000438314.1

25. ATP:dUMP Phosphotransferase (URIDK3), EC 3.2.1.18
   ATP + dUMP ⇌ ADP + dUDP  (cytosol)
   Genes: (SAG0323_RS115970 or gmk) or WP_000715594.1

26. adenylate kinase (dUTP) (ADK11)
   AMP + dUTP ⇌ ADP + dUDP  (cytosol)
   Genes: 1154914.3.934_17.peg

27. Nucleoside-Diphosphate Kinase (ATP:dUDP) (NDPK6), EC 2.7.4.6
   ATP + dUDP ⇌ ADP + dUTP  (cytosol)
   Genes: SAG0323_RS112840 or WP_000438314.1

28. Deoxyuridine Phosphorylase (DURIPP), EC 2.4.2.1, 2.4.2.2, 2.4.2.3, 2.4.2.4
   Deoxyuridine + phosphate ⇌ 2-Deoxy-D-ribose 1-phosphate + uracil  (cytosol)
   Genes: (SAG0323_RS118170 or SAG0323_RS118180) or (WP_001866071.1 or WP_000173383.1 or deoD)

29. Nucleoside-Diphosphate Kinase (ATP:GDP) (NDPK1), EC 2.7.4.6
   ATP + GDP ⇌ ADP + GTP  (cytosol)
   Genes: SAG0323_RS112840 or WP_000438314.1

30. Nucleoside-Diphosphate Kinase (ATP:DIDP) (NDPK10), EC 2.7.4.6
   ATP + dIDP ⇌ ADP + dITP(4-)  (cytosol)
   Genes: WP_000438314.1

31. Nucleoside-Diphosphate Kinase (ATP:UDP) (NDPK2), EC 2.7.4.6
   ATP + UDP ⇌ ADP + UTP  (cytosol)
   Genes: 1154914.3.1799_16.peg

32. CTP Synthase (NH3) (CTPS1), EC 6.3.4.2
   ATP + Ammonium + UTP → ADP + CTP + 2 H+ + phosphate  (cytosol)
   Genes: SAG0323_RS120890 or (WP_000514047.1 or SAG0323_RS120800)

33. UTPcytidine 5-phosphotransferase (CYTDK4), EC 2.7.1.48
   Cytidine + UTP → CMP + H+ + UDP  (cytosol)
   Genes: SAG0323_RS112490 or udk

34. ribonucleoside-triphosphate reductase (UTP) (RNTR4), EC 1.17.4.2
   Reduced thioredoxin + UTP → dUTP + H2O + Oxidized thioredoxin  (cytosol)
   Genes: SAG0323_RS116345

35. Uridine triphosphate:AMP phosphotransferase (UTPATPT), EC 2.7.4.10
   AMP + UTP ⇌ ADP + UDP  (cytosol)
   Genes: 1154914.3.934_17.peg

36. ATP:nucleoside-phosphate phosphotransferase (NPPH)
   ATP + Nucleoside phosphate ⇌ ADP + Nucleoside diphosphate  (cytosol)
   Genes: gmk or SAG0323_RS115970

37. 5-Nucleotidase (AMP) (NTD7), EC 3.1.3.5
   AMP + H2O → Adenosine + phosphate  (cytosol)
   Genes: SAG0323_RS114360

38. Adenosine Kinase (ADNK1), EC 2.7.1.20, 2.7.1.74
   Adenosine + ATP → ADP + AMP + H+  (cytosol)
   Genes: SAG0323_RS119795 or WP_000930245.1

39. Purine-Nucleoside Phosphorylase (Adenosine) (PUNP1), EC 2.4.2.1
   Adenosine + phosphate ⇌ Adenine + alpha-D-Ribose 1-phosphate  (cytosol)
   Genes: (SAG0323_RS118170 or SAG0323_RS118180) or (deoD or WP_001866071.1 or WP_000173383.1)

40. Purine-Nucleoside Phosphorylase (Xanthosine) (PUNP7), EC 2.4.2.-, 2.4.2.1
   phosphate + xanthosine ⇌ alpha-D-Ribose 1-phosphate + Xanthine  (cytosol)
   Genes: (SAG0323_RS118180 or SAG0323_RS118170) or (deoD or WP_001866071.1 or WP_000173383.1)

41. Ribonucleoside-Diphosphate Reductase (ADP) (RNDR1), EC 1.17.4.1
   ADP + Reduced thioredoxin → dADP + H2O + Oxidized thioredoxin  (cytosol)
   Genes: (SAG0323_RS113630 or SAG0323_RS115095) and (SAG0323_RS112455 or SAG0323_RS113625) and (SAG0323_RS113635 or SAG0323_RS112450)

42. adenylate kinase (dATP) (ADK7)
   AMP + dATP ⇌ ADP + dADP  (cytosol)
   Genes: 1154914.3.934_17.peg

43. guanylate kinase (GMPdATP) (GK2), EC 2.7.4.8
   dATP + GMP ⇌ dADP + GDP  (cytosol)
   Genes: gmk or SAG0323_RS115970

44. Nucleoside-Diphosphate Kinase (ATP:dADP) (NDPK8), EC 2.7.4.6
   ATP + dADP ⇌ ADP + dATP  (cytosol)
   Genes: SAG0323_RS112840 or WP_000438314.1

45. ATP:AMP Phosphotransferase Ec:2.7.4.11 (r0345)
   ATP + dAMP(2-) ⇌ ADP + dADP  (cytosol)
   Genes: SAG0323_RS116970 or WP_001050420.1

46. Ribonucleoside-Diphosphate Reductase (GDP) (RNDR2), EC 1.17.4.1
   GDP + Reduced thioredoxin → dGDP + H2O + Oxidized thioredoxin  (cytosol)
   Genes: (SAG0323_RS113635 or SAG0323_RS112450) and (SAG0323_RS113625 or SAG0323_RS112455) and (SAG0323_RS115095 or SAG0323_RS113630)

47. adenylate kinase (dGTP) (ADK9)
   AMP + dGTP ⇌ ADP + dGDP  (cytosol)
   Genes: 1154914.3.934_17.peg

48. Deoxyguanylate Kinase (dGMP:ATP) (DGK1), EC 2.7.4.12, 2.7.4.13, 2.7.4.8
   ATP + dGMP ⇌ ADP + dGDP  (cytosol)
   Genes: (SAG0323_RS115970 or gmk) or (SAG0323_RS115970 or gmk)

49. Nucleoside-Diphosphate Kinase (ATP:dGDP) (NDPK5), EC 2.7.4.6
   ATP + dGDP ⇌ ADP + dGTP  (cytosol)
   Genes: SAG0323_RS112840 or WP_000438314.1

50. Nucleoside triphosphate tripolyhydrolase (NTPTP1), EC 3.1.5.1
   dGTP + H2O → Deoxyguanosine + triphosphate(5-)  (cytosol)
   Genes: SAG0323_RS115685

51. ATP:Deoxyguanosine 5-Phosphotransferase (r0456), EC 2.7.1.113
   ATP + Deoxyguanosine → ADP + dGMP + H+  (cytosol)
   Genes: (SAG0323_RS115405 and (SAG0323_RS115405 or WP_000909523.1)) or SAG0323_RS115405

52. 5-Nucleotidase (dGMP) (NTD8), EC 3.1.3.5, 3.1.3.89
   dGMP + H2O → Deoxyguanosine + phosphate  (cytosol)
   Genes: SAG0323_RS114360

53. adenylate kinase (Inorganic triphosphate) (ADK2), EC 2.7.4.3
   AMP + triphosphate(5-) ⇌ ADP + Diphosphate  (cytosol)
   Genes: WP_001050420.1 or SAG0323_RS116970

54. Ribonucleoside-Diphosphate Reductase (UDP) (RNDR4), EC 1.17.4.1
   Reduced thioredoxin + UDP → dUDP + H2O + Oxidized thioredoxin  (cytosol)
   Genes: (SAG0323_RS113635 or SAG0323_RS112450) and (SAG0323_RS115095 or SAG0323_RS113630) and (SAG0323_RS113625 or SAG0323_RS112455)

55. ribonucleoside-triphosphate reductase (ATP) (RNTR1), EC 1.17.4.2
   ATP + Reduced thioredoxin → dATP + H2O + Oxidized thioredoxin  (cytosol)
   Genes: SAG0323_RS116345

56. ribonucleoside-triphosphate reductase (GTP) (RNTR2), EC 1.17.4.2
   GTP + Reduced thioredoxin → dGTP + H2O + Oxidized thioredoxin  (cytosol)
   Genes: SAG0323_RS116345

57. Thymidine Kinase (ATP:Thymidine) (TMDK1), EC 2.7.1.145, 2.7.1.21
   ATP + Thymidine → ADP + dTMP + H+  (cytosol)
   Genes: SAG0323_RS117660 or WP_000068112.1

58. UMP Kinase (UMPK), EC 2.7.4.14, 2.7.4.22, 2.7.4.4
   ATP + UMP ⇌ ADP + UDP  (cytosol)
   Genes: (SAG0323_RS116970 or WP_001050420.1) or (gmk or SAG0323_RS115970)

59. Adenylosuccinate Synthase (ADSS), EC 6.3.4.4
   L-aspartate + GTP + IMP → N6-(1,2-Dicarboxyethyl)-AMP + GDP + 2 H+ + phosphate  (cytosol)
   Genes: 1154914.3.578.peg

60. ITPcytidine 5-phosphotransferase (CYTDK3), EC 2.7.4.14
   Cytidine + ITP(3-) → CMP + H+ + IDP(3-)  (cytosol)
   Genes: WP_001084717.1 or SAG0323_RS114630

61. Nucleoside-Diphosphate Kinase (ATP:IDP) (NDPK9), EC 2.7.4.6
   ATP + IDP(3-) ⇌ ADP + ITP(3-)  (cytosol)
   Genes: SAG0323_RS112840 or WP_000438314.1

62. Deoxyadenosine Deaminase (DADA), EC 3.5.4.4
   2-deoxyadenosine + H2O + H+ → Deoxyinosine + Ammonium  (cytosol)
   Genes: SAG0323_RS115560 or WP_000189639.1

63. Deoxyadenosine Kinase (DADNK), EC 2.7.1.145, 2.7.1.74, 2.7.1.76
   ATP + 2-deoxyadenosine → ADP + dAMP(2-) + H+  (cytosol)
   Genes: SAG0323_RS115405 and (SAG0323_RS115405 or WP_000909523.1)

64. 5-Nucleotidase (dAMP) (NTD6), EC 3.1.3.5, 3.1.3.89
   dAMP(2-) + H2O → 2-deoxyadenosine + phosphate  (cytosol)
   Genes: SAG0323_RS114360

65. Guanylate Kinase (GMP:ATP) (GK1), EC 2.7.4.8
   ATP + GMP ⇌ ADP + GDP  (cytosol)
   Genes: (SAG0323_RS115970 or gmk) or (SAG0323_RS115970 or gmk)

66. GMP Reductase (GMPR), EC 1.7.1.7
   GMP + 2 H+ + NADPH → IMP + NADP+ + Ammonium  (cytosol)
   Genes: 1154914.3.803.peg

67. IMP Dehydrogenase (IMPD), EC 1.1.1.205
   H2O + IMP + NAD+ → H+ + NADH + Xanthosine 5-phosphate  (cytosol)
   Genes: 1154914.3.2_19.peg

68. GMP Synthase (GMPS2), EC 6.3.5.2
   ATP + L-glutamine + H2O + Xanthosine 5-phosphate → AMP + L-glutamate + GMP + 2 H+ + Diphosphate  (cytosol)
   Genes: 1154914.3.973_17.peg

69. 5-Nucleotidase (GMP) (NTD9), EC 3.1.3.5
   GMP + H2O → Guanosine + phosphate  (cytosol)
   Genes: SAG0323_RS114360

70. 5-Nucleotidase (XMP) (NTD10), EC 3.1.3.5
   H2O + Xanthosine 5-phosphate → phosphate + xanthosine  (cytosol)
   Genes: SAG0323_RS114360

Genes: WP_000033917.1, SAG0323_RS115100, 1154914.3.934_17.peg, WP_001050420.1, SAG0323_RS116970, SAG0323_RS117575, WP_000149080.1, SAG0323_RS119795, WP_000930245.1, SAG0323_RS119990, QOR44_RS07540, 1154914.3.578.peg, SAG0323_RS120890, WP_000514047.1, SAG0323_RS120800, SAG0323_RS112490, udk, WP_001084717.1, SAG0323_RS114630, SAG0323_RS115560, WP_000189639.1, SAG0323_RS115405, WP_000909523.1, SAG0323_RS115970, gmk, SAG0323_RS120140, WP_000715594.1, SAG0323_RS117660, WP_000068112.1, SAG0323_RS118170, SAG0323_RS118180, WP_001866071.1, WP_000173383.1, deoD, 1154914.3.803.peg, 1154914.3.973_17.peg, 1154914.3.2_19.peg, SAG0323_RS112840, WP_000438314.1, 1154914.3.1799_16.peg, SAG0323_RS114360, SAG0323_RS115685, SAG0323_RS113630, SAG0323_RS115095, SAG0323_RS112455, SAG0323_RS113625, SAG0323_RS113635, SAG0323_RS112450, SAG0323_RS116345, 1154914.3.1492_20.peg